Lysine metabolism in an organism or community that the file does not name
Subsystem of SRR9219936.asm1 (Gibbons-Lab/2021_microbiome_course_data), a genome-scale metabolic model of an organism or community that the file does not name. It holds 17 reactions and 13 genes.
The model file names no subsystems; reactions are grouped by the subsystem or pathway that their identifiers have in BiGG, VMH, KEGG or MetaCyc, so a group may be only a fragment of its pathway.

- L-Lysine <-> D-Lysine in the cytosol. Lysine racemase (EC 5.1.1.5, 5.1.1.9), encoded by k141_1637_46.
- FAD + H2O + D-Lysine -> 6-Amino-2-oxohexanoate + FADH2 + Ammonium in the cytosol. D Amino acid dehydrogenase, encoded by k141_542_25.
- 6-Amino-2-oxohexanoate -> Delta1-Piperideine-2-carboxylate + H2O in the cytosol. PPD2CSPp spontaneous cyclization reaction, spontaneous (no gene).
- Delta1-Piperideine-2-carboxylate + H+ + NADPH -> L-pipecolic acid; piperidine-2-carboxylic acid + NADP+ in the cytosol. L PipecolateNADP 2 oxidoreductase (EC 1.5.1.1, 1.5.1.21, 1.5.1.25), no gene assigned.
- L-pipecolic acid; piperidine-2-carboxylic acid + O2 -> Hydrogen peroxide + H+ + 2,3,4,5-Tetrahydropyridine-2-carboxylate in the cytosol. L Pipecolateoxygen 1 6 oxidoreductase (EC 1.5.3.7), encoded by k141_1943_46.
- H2O + H+ + 2,3,4,5-Tetrahydropyridine-2-carboxylate <-> L 2 Aminoadipate 6 semialdehyde in the cytosol. AAPSAS (EC 1.2.1.31, 1.4.1.18), spontaneous (no gene).
- L 2 Aminoadipate 6 semialdehyde + H2O + NAD+ -> L 2 Aminoadipate + 2 H+ + NADH in the cytosol. L-aminoadipate-semialdehyde dehydrogenase (NADH) (EC 1.2.1.31), no gene assigned.
- 2 Oxoadipate + L-Glutamate <-> L 2 Aminoadipate + 2-Oxoglutarate in the cytosol. 2 aminoadipate transaminase (EC 2.6.1.39), encoded by k141_1488_86.
- 5-Aminopentanoate + 2-Oxoglutarate <-> L-Glutamate + 5-Oxopentanoate in the cytosol. 5-aminopentanoate:2-oxoglutarate aminotransferase (EC 2.6.1.48), encoded by k141_1267_93.
- H2O + NAD+ + 5-Oxopentanoate <-> Glutarate + 2 H+ + NADH in the cytosol. Glutarate-semialdehyde:NAD+ oxidoreductase (EC 1.2.1.20), encoded by k141_1267_94 or k141_602_52.
- ATP + CoA + Glutarate -> ADP + Glutaryl-CoA mitochondria + Phosphate in the cytosol. Glutaryl-CoA synthetase (EC 6.2.1.6), encoded by k141_148_24.
- S-Glutaryldihydrolipoamide + CoA <-> Dihydrolipoamide + Glutaryl-CoA mitochondria in the cytosol. Glutaryl CoAdihydrolipoamide S succinyltransferase (EC 2.3.1.61), encoded by k141_148_21 or k141_148_22.
- FAD + Glutaryl-CoA mitochondria + H+ -> Crotonoyl-CoA + CO2 + FADH2 in the cytosol. Glutaryl-CoA dehydrogenase (citosol) (EC 1.3.8.6, 1.3.99.7), encoded by k141_743_38.
- 2-Oxoglutarate + Glutarate + O2 -> (S)-2-Hydroxyglutarate + CO2 + Succinate in the cytosol. Glutarate hydroxylase, encoded by k141_1267_96.
- 2-Oxoglutarate + D-Lysine <-> 6-Amino-2-oxohexanoate + D-Glutamate in the cytosol. D Lysine2 oxoglutarate aminotransferase, encoded by k141_1637_47.
- D-Lysine + Pyruvate <-> 6-Amino-2-oxohexanoate + D-Alanine in the cytosol. D Lysinepyruvate aminotransferase, encoded by k141_1637_47.
- 2 Oxoadipate + H+ + Lipoamide -> S-Glutaryldihydrolipoamide + CO2 in the cytosol. 2 Oxoadipatelipoamde 2 oxidoreductase decarboxylating and acceptor succinylating (EC 1.2.4.2), encoded by k141_148_22.